AGORA2 Rhodococcus equi NBRC 101255: Aminosugar metabolism
Organism: Rhodococcus equi NBRC 101255
10 reactions and 12 genes.

- N,N-diacetylchitobiose + H2O <=> 2 N-acetyl-D-glucosamine in the cytosol. Hexosaminidase (EC 3.2.1.52), encoded by g.208134.CDS.4108.
- N-acetyl-D-mannosamine 6-phosphate(2-) <=> N-acetyl-D-glucosamine 6-phosphate(2-) in the cytosol. N-acetylmannosamine 6-phosphate epimerase (EC 5.1.3.9), encoded by g.208134.CDS.4402 or g.208134.CDS.4565.
- CDPglucose => CDP-4-dehydro-6-deoxy-D-glucose + H2O in the cytosol. CDPglucose 4,6-hydro-lyase (EC 4.2.1.45), encoded by g.208134.CDS.4787.
- D-Fructose 6-phosphate + L-glutamine => D-Glucosamine 6-phosphate + L-glutamate in the cytosol. Glutamine-Fructose-6-Phosphate Transaminase (EC 2.6.1.16), encoded by g.208134.CDS.3154.
- N-Acetyl-D-glucosamine 1-phosphate + H+ + UTP => Diphosphate + UDP-N-acetyl-alpha-D-glucosamine(2-) in the cytosol. UDP-N-Acetylglucosamine Diphosphorylase (EC 2.7.7.23), encoded by (g.208134.CDS.1979 and g.208134.CDS.1979) or g.208134.CDS.1644.
- UDP-N-acetyl-alpha-D-glucosamine(2-) <=> UDP-N-acetyl-D-mannosamine in the cytosol. UDP-N-acetylglucosamine 2-epimerase (EC 5.1.3.14), no gene assigned.
- UDP-N-acetyl-D-mannosamine + Undecaprenyl diphospho N-acetyl-glucosamine <=> N-Acetyl-beta-D-mannosaminyl-1,4-N-acetyl-D- glucosaminyldiphosphoundecaprenol + H+ + UDP in the cytosol. beta-1,4-N-acetylmannosaminyltransferase (EC 2.4.1.187), no gene assigned.
- UDP-N-acetyl-alpha-D-glucosamine(2-) <=> UDP-N-acetyl-D-galactosamine(2-) in the cytosol. UDP-N-Acetylglucosamine 4-Epimerase (EC 5.1.3.7), encoded by g.208134.CDS.3368 or g.208134.CDS.4875 or g.208134.CDS.2455.
- Phosphoenolpyruvate + UDP-N-acetyl-alpha-D-glucosamine(2-) <=> phosphate + UDP-N-acetyl-3-O-(1-carboxyvinyl)-D-glucosamine in the cytosol. UDP-N-acetylglucosamine 1-carboxyvinyltransferase (EC 2.5.1.7), encoded by g.208134.CDS.1622.
- UDP-D-galactose(2-) => UDP-D-galacto-1,4-furanose in the cytosol. UDPgalactopyranose mutase (EC 5.4.99.9), encoded by g.208134.CDS.983.